Glyoxylate and dicarboxylate metabolism in an organism or community that the file does not name
Subsystem of iSynCJ816_STAR (GabYvonDurocher/etcGEMs), a genome-scale metabolic model of an organism or community that the file does not name. It holds 9 reactions and 9 genes.
The model file names no subsystems; reactions are grouped by the subsystem or pathway that their identifiers have in BiGG, VMH, KEGG or MetaCyc, so a group may be only a fragment of its pathway.

- 2-Hydroxy-3-oxopropanoate [cytosol] + H+ [cytosol] + NADPH [cytosol] + 0.00125021 prot_pool pseudometabolite for unmeasured proteins [autoPACMEN] -> (R)-Glycerate [cytosol] + NADP+ [cytosol]. Tartronate semialdehyde reductase (NADP), encoded by SGL_RS13640.
- 2 Ferricytochrome c6 [periplasm] + Formate [cytosol] + 0.00315443 prot_pool pseudometabolite for unmeasured proteins [autoPACMEN] -> CO2 [cytosol] + 2 Ferrocytochrome c6 [periplasm] + H+ [cytosol]. Formate Dehydrogenase (ferrocytochrome c6) (periplasm), encoded by SGL_RS06885.
- Glycolate C2H3O3 + O2 -> Glyoxylate + Hydrogen peroxide in the cytosol. Glycolate oxidase (EC 1.1.3.15), encoded by (glcD [SGL_RS13765] or SGL_RS09800) and SGL_RS03315 and SGL_RS04800.
- Glyoxylate [cytosol] + L-Serine [cytosol] + 0.00176944 prot_pool pseudometabolite for unmeasured proteins [autoPACMEN] -> Glycine [cytosol] + Hydroxypyruvate [cytosol]. Serine-glyoxilate aminotransferase (EC 2.6.1.45), encoded by SGL_RS11200.
- Glycine [cytosol] + Hydroxypyruvate [cytosol] + 0.00176944 prot_pool pseudometabolite for unmeasured proteins [autoPACMEN] -> Glyoxylate [cytosol] + L-Serine [cytosol]. Serine-glyoxilate aminotransferase (EC 2.6.1.45), encoded by SGL_RS11200.
- Glyoxylate [cytosol] + H2O [cytosol] + O2 [cytosol] + 0.00156817 prot_pool pseudometabolite for unmeasured proteins [autoPACMEN] -> Hydrogen peroxide [cytosol] + H+ [cytosol] + Oxalate [cytosol]. Glyoxylate dehydrogenase (EC 1.2.3.5), encoded by SGL_RS11230.
- Hydrogen peroxide [cytosol] + H+ [cytosol] + Oxalate [cytosol] + 0.00156817 prot_pool pseudometabolite for unmeasured proteins [autoPACMEN] -> Glyoxylate [cytosol] + H2O [cytosol] + O2 [cytosol]. Glyoxylate dehydrogenase (EC 1.2.3.5), encoded by SGL_RS11230.
- Glyoxylate [cytosol] + Pyruvate [cytosol] + 0.000691182 prot_pool pseudometabolite for unmeasured proteins [autoPACMEN] -> 4 Hydroxy 2 oxoglutarate C5H4O6 [cytosol]. 2-dehydro-3-deoxy-phosphogluconate aldolase (EC 4.1.3.16, 4.1.3.42), encoded by SGL_RS15700.
- 4 Hydroxy 2 oxoglutarate C5H4O6 [cytosol] + 0.000691182 prot_pool pseudometabolite for unmeasured proteins [autoPACMEN] -> Glyoxylate [cytosol] + Pyruvate [cytosol]. 2-dehydro-3-deoxy-phosphogluconate aldolase (EC 4.1.3.16, 4.1.3.42), encoded by SGL_RS15700.

Genes: SGL_RS13640, SGL_RS06885, glcD, SGL_RS09800, SGL_RS03315, SGL_RS04800, SGL_RS11200, SGL_RS11230, SGL_RS15700